MAGs_co_12129 (ParkinsonLab/ChickenGIT_modeling): ethanolamine utilization
Organism: an organism or community that the file does not name
19 reactions and 4 genes.

1. acetyl-CoA:phosphate acetyltransferase, EC 2.3.1.8
   Phosphate + Acetyl-CoA <-> CoA + Acetylphosphate  (cytosol)
   Genes: MAGs_co_12129_fna7_79560_78571
   KEGG R00230; MetaNetX MNXR103319

2. ATP:acetate phosphotransferase, EC 2.7.2.1
   ATP + Acetate <-> ADP + Acetylphosphate  (cytosol)
   Genes: MAGs_co_12129_fna7_78549_77356
   KEGG R00315; MetaNetX MNXR95269

3. Ethanol:NAD+ oxidoreductase, EC 1.1.1.1
   NAD + Ethanol <-> H+ + NADH + Acetaldehyde  (cytosol)
   Genes: MAGs_co_12129_fna5_64781_65905
   KEGG R00754; MetaNetX MNXR95725

4. Glycerol:NAD+ oxidoreductase, EC 1.1.1.1
   NAD + Glycerol <-> H+ + NADH + D-Glyceraldehyde  (cytosol)
   Genes: MAGs_co_12129_fna5_64781_65905
   KEGG R01036; MetaNetX MNXR95709

5. Retinol:NAD+ oxidoreductase, EC 1.1.1.1
   NAD + Retinol <-> H+ + NADH + Retinal  (cytosol)
   Genes: MAGs_co_12129_fna5_64781_65905
   KEGG R02124; MetaNetX MNXR103439

6. Propane-1,3-diol:NAD+ 1-oxidoreductase, EC 1.1.1.202
   H+ + NADH + Propanal <-> NAD + Optal  (cytosol)
   Genes: MAGs_co_12129_fna5_64868_65908
   KEGG R02377; MetaNetX MNXR95727

7. Phenylethylalcohol:NAD+ oxidoreductase, EC 1.1.1.1
   NAD + 2-phenylethanol <-> H+ + NADH + alpha-Tolualdehyde  (cytosol)
   Genes: MAGs_co_12129_fna5_64781_65905
   KEGG R02611; MetaNetX MNXR95722

8. 4-Hydroxyphenylethanol:NAD+ oxidoreductase, EC 1.1.1.1
   NAD + Tyrosol <-> H+ + NADH + 4-Hydroxyphenylacetaldehyde  (cytosol)
   Genes: MAGs_co_12129_fna5_64781_65905
   KEGG R04304; MetaNetX MNXR108795

9. rxn03282, EC 1.1.1.1
   NAD + 5beta-Cholestane-3alpha,7alpha,26-triol <-> H+ + NADH + 3alpha,7alpha-Dihydroxy-5beta-cholestan-26-al  (cytosol)
   Genes: MAGs_co_12129_fna5_64781_65905
   KEGG R04805; MetaNetX MNXR109129

10. 3,4-Dihydroxyphenylethyleneglycol:NAD+ oxidoreductase, EC 1.1.1.1
   NAD + 3,4-Dihydroxyphenylethyleneglycol <-> H+ + NADH + 3,4-Dihydroxymandelaldehyde  (cytosol)
   Genes: MAGs_co_12129_fna5_64781_65905
   KEGG R04880; MetaNetX MNXR94833

11. 3-Methylbutanol:NAD(P) oxidoreductase, EC 1.1.1.1
   NAD + Isoamyl alcohol <-> H+ + NADH + 3-Methylbutanal  (cytosol)
   Genes: MAGs_co_12129_fna5_64781_65905
   MetaNetX MNXR95720

12. 1-hydroxymethylnaphthalene:NAD+ oxidoreductase, EC 1.1.1.1
   NAD + 1-Naphthalenemethanol <-> H+ + NADH + 1-Naphthaldehyde  (cytosol)
   Genes: MAGs_co_12129_fna5_64781_65905
   KEGG R06917; MetaNetX MNXR110642

13. (2-naphthyl)methanol:NAD+ oxidoreductase, EC 1.1.1.1
   NAD + (2-Naphthyl)methanol <-> H+ + NADH + 2-Naphthaldehyde  (cytosol)
   Genes: MAGs_co_12129_fna5_64781_65905
   KEGG R06927; MetaNetX MNXR110652

14. Trichloroethanol:NAD+ oxidoreductase, EC 1.1.1.1
   H+ + NADH + Chloral hydrate -> H2O + NAD + Trichloroethanol  (cytosol)
   Genes: MAGs_co_12129_fna5_64781_65905
   KEGG R07105; MetaNetX MNXR110813

15. alcophosphamide:NAD+ oxidoreductase, EC 1.1.1.1
   H+ + NADH + Aldophosphamide <-> NAD + Alcophosphamide  (cytosol)
   Genes: MAGs_co_12129_fna5_64781_65905
   KEGG R08281; MetaNetX MNXR111836

16. 2-phenyl-1,3-propanediol monocarbamate:NAD+ oxidoreductase, EC 1.1.1.1
   NAD + 2-Phenyl-1,3-propanediol monocarbamate <-> H+ + NADH + 3-Carbamoyl-2-phenylpropionaldehyde  (cytosol)
   Genes: MAGs_co_12129_fna5_64781_65905
   KEGG R08306; MetaNetX MNXR111858

17. 4-hydroxy-5-phenyltetrahydro-1,3-oxazin-2-one:NAD+ oxidoreductase, EC 1.1.1.1
   NAD + 4-Hydroxy-5-phenyltetrahydro-1,3-oxazin-2-one <-> H+ + NADH + 5-Phenyl-1,3-oxazinane-2,4-dione  (cytosol)
   Genes: MAGs_co_12129_fna5_64781_65905
   KEGG R08310; MetaNetX MNXR111862

18. trans-3-Chloro-2-propene-1-ol:NAD+ oxidoreductase, EC 1.1.1.1
   NAD + trans-3-Chloro-2-propene-1-ol <-> H+ + NADH + 3-Chloroallyl aldehyde  (cytosol)
   Genes: MAGs_co_12129_fna5_64781_65905
   KEGG R05233; MetaNetX MNXR109409

19. cis-3-Chloro-2-propene-1-ol:NAD+ oxidoreductase, EC 1.1.1.1
   NAD + cis-3-Chloro-2-propene-1-ol <-> H+ + NADH + cis-3-Chloroallyl aldehyde  (cytosol)
   Genes: MAGs_co_12129_fna5_64781_65905
   KEGG R05234; MetaNetX MNXR109410